# Fatty acid metabolism - Ruegeria sp. YS9
KEGG pathway ruy01212
Organism: Ruegeria sp. YS9 (Prokaryotes > Bacteria > Alphaproteobacteria > Ruegeria)
Projected from a reference pathway through KEGG orthologs, so not all of it need apply to this organism.
Only part of this genome's gene assignments is listed here.
Class: Pathway map

Fatty acid biosynthesis, elongation (module M00083, complete in this genome):
(1) Acetyl-[acyl-carrier protein] + Malonyl-[acyl-carrier protein] => Acetoacetyl-[acp]. Acetyl-[acyl-carrier protein] + Malonyl-[acyl-carrier protein] <=> Acetoacetyl-[acp] + CO2 + Acyl-carrier protein (R04355, EC 2.3.1.179, 2.3.1.41). Catalysed by 3-oxoacyl-[acyl-carrier-protein] synthase I: fabB (NOR97_03030); 3-oxoacyl-[acyl-carrier-protein] synthase II: fabF (NOR97_09510).
(2) Acetoacetyl-[acp] => (3R)-3-Hydroxybutanoyl-[acyl-carrier protein]. Reaction R04533.
(3) (3R)-3-Hydroxybutanoyl-[acyl-carrier protein] => But-2-enoyl-[acyl-carrier protein]. (3R)-3-Hydroxybutanoyl-[acyl-carrier protein] <=> But-2-enoyl-[acyl-carrier protein] + H2O (R04428, EC 4.2.1.59). Catalysed by 3-hydroxyacyl-[acyl-carrier protein] dehydratase / trans-2-decenoyl-[acyl-carrier protein] isomerase: fabA (NOR97_03035); 3-hydroxyacyl-[acyl-carrier-protein] dehydratase: fabZ (NOR97_07265).
(4) But-2-enoyl-[acyl-carrier protein] => Butyryl-[acp]. Reaction R04429 or R04430.
(5) Butyryl-[acp] + Malonyl-[acyl-carrier protein] => 3-Oxohexanoyl-[acp]. Butyryl-[acp] + Malonyl-[acyl-carrier protein] <=> 3-Oxohexanoyl-[acp] + CO2 + Acyl-carrier protein (R04952, EC 2.3.1.179, 2.3.1.41). Catalysed by 3-oxoacyl-[acyl-carrier-protein] synthase I: fabB; 3-oxoacyl-[acyl-carrier-protein] synthase II: fabF.
(6) 3-Oxohexanoyl-[acp] => (3R)-3-Hydroxyhexanoyl-[acyl-carrier protein]. Reaction R04953.
(7) (3R)-3-Hydroxyhexanoyl-[acyl-carrier protein] => trans-Hex-2-enoyl-[acp]. (3R)-3-Hydroxyhexanoyl-[acyl-carrier protein] <=> trans-Hex-2-enoyl-[acp] + H2O (R04954, EC 4.2.1.59). Catalysed by 3-hydroxyacyl-[acyl-carrier protein] dehydratase / trans-2-decenoyl-[acyl-carrier protein] isomerase: fabA; 3-hydroxyacyl-[acyl-carrier-protein] dehydratase: fabZ.
(8) trans-Hex-2-enoyl-[acp] => Hexanoyl-[acp]. Reaction R04955 or R04956.
(9) Hexanoyl-[acp] + Malonyl-[acyl-carrier protein] => 3-Oxooctanoyl-[acp]. Hexanoyl-[acp] + Malonyl-[acyl-carrier protein] <=> 3-Oxooctanoyl-[acp] + CO2 + Acyl-carrier protein (R04957, EC 2.3.1.179, 2.3.1.41). Catalysed by 3-oxoacyl-[acyl-carrier-protein] synthase I: fabB; 3-oxoacyl-[acyl-carrier-protein] synthase II: fabF.
(10) 3-Oxooctanoyl-[acp] => (3R)-3-Hydroxyoctanoyl-[acyl-carrier protein]. Reaction R04536.
(11) (3R)-3-Hydroxyoctanoyl-[acyl-carrier protein] => trans-Oct-2-enoyl-[acp]. (3R)-3-Hydroxyoctanoyl-[acyl-carrier protein] <=> trans-Oct-2-enoyl-[acp] + H2O (R04537, EC 4.2.1.59). Catalysed by 3-hydroxyacyl-[acyl-carrier protein] dehydratase / trans-2-decenoyl-[acyl-carrier protein] isomerase: fabA; 3-hydroxyacyl-[acyl-carrier-protein] dehydratase: fabZ.
(12) trans-Oct-2-enoyl-[acp] => Octanoyl-[acp]. Reaction R04958 or R04959.
(13) Octanoyl-[acp] + Malonyl-[acyl-carrier protein] => 3-Oxodecanoyl-[acp]. Octanoyl-[acp] + Malonyl-[acyl-carrier protein] <=> 3-Oxodecanoyl-[acp] + CO2 + Acyl-carrier protein (R04960, EC 2.3.1.179, 2.3.1.41). Catalysed by 3-oxoacyl-[acyl-carrier-protein] synthase I: fabB; 3-oxoacyl-[acyl-carrier-protein] synthase II: fabF.
(14) 3-Oxodecanoyl-[acp] => (3R)-3-Hydroxydecanoyl-[acyl-carrier protein]. Reaction R04534.
(15) (3R)-3-Hydroxydecanoyl-[acyl-carrier protein] => trans-Dec-2-enoyl-[acp]. (3R)-3-Hydroxydecanoyl-[acyl-carrier protein] <=> trans-Dec-2-enoyl-[acp] + H2O (R04535, EC 4.2.1.59). Catalysed by 3-hydroxyacyl-[acyl-carrier protein] dehydratase / trans-2-decenoyl-[acyl-carrier protein] isomerase: fabA; 3-hydroxyacyl-[acyl-carrier-protein] dehydratase: fabZ.
(16) trans-Dec-2-enoyl-[acp] => Decanoyl-[acp]. Reaction R04961 or R04962.
(17) Decanoyl-[acp] + Malonyl-[acyl-carrier protein] => 3-Oxododecanoyl-[acp]. Decanoyl-[acp] + Malonyl-[acyl-carrier protein] <=> 3-Oxododecanoyl-[acp] + CO2 + Acyl-carrier protein (R04963, EC 2.3.1.179, 2.3.1.41). Catalysed by 3-oxoacyl-[acyl-carrier-protein] synthase I: fabB; 3-oxoacyl-[acyl-carrier-protein] synthase II: fabF.
(18) 3-Oxododecanoyl-[acp] => (3R)-3-Hydroxydodecanoyl-[acyl-carrier protein]. Reaction R04964.
(19) (3R)-3-Hydroxydodecanoyl-[acyl-carrier protein] => trans-Dodec-2-enoyl-[acp]. (3R)-3-Hydroxydodecanoyl-[acyl-carrier protein] <=> trans-Dodec-2-enoyl-[acp] + H2O (R04965, EC 4.2.1.59). Catalysed by 3-hydroxyacyl-[acyl-carrier protein] dehydratase / trans-2-decenoyl-[acyl-carrier protein] isomerase: fabA; 3-hydroxyacyl-[acyl-carrier-protein] dehydratase: fabZ.
(20) trans-Dodec-2-enoyl-[acp] => Dodecanoyl-[acyl-carrier protein]. Reaction R04724 or R04725.
(21) Dodecanoyl-[acyl-carrier protein] + Malonyl-[acyl-carrier protein] => 3-Oxotetradecanoyl-[acp]. Dodecanoyl-[acyl-carrier protein] + Malonyl-[acyl-carrier protein] <=> 3-Oxotetradecanoyl-[acp] + CO2 + Acyl-carrier protein (R04726, EC 2.3.1.179, 2.3.1.41). Catalysed by 3-oxoacyl-[acyl-carrier-protein] synthase I: fabB; 3-oxoacyl-[acyl-carrier-protein] synthase II: fabF.
(22) 3-Oxotetradecanoyl-[acp] => (3R)-3-Hydroxytetradecanoyl-[acyl-carrier protein]. Reaction R04566.
(23) (3R)-3-Hydroxytetradecanoyl-[acyl-carrier protein] => trans-Tetradec-2-enoyl-[acp]. (3R)-3-Hydroxytetradecanoyl-[acyl-carrier protein] <=> trans-Tetradec-2-enoyl-[acp] + H2O (R04568, EC 4.2.1.59). Catalysed by 3-hydroxyacyl-[acyl-carrier protein] dehydratase / trans-2-decenoyl-[acyl-carrier protein] isomerase: fabA; 3-hydroxyacyl-[acyl-carrier-protein] dehydratase: fabZ.
(24) trans-Tetradec-2-enoyl-[acp] => Tetradecanoyl-[acp]. Reaction R04966 or R04967.
(25) Tetradecanoyl-[acp] + Malonyl-[acyl-carrier protein] => 3-Oxohexadecanoyl-[acp]. Tetradecanoyl-[acp] + Malonyl-[acyl-carrier protein] <=> 3-Oxohexadecanoyl-[acp] + CO2 + Acyl-carrier protein (R04968, EC 2.3.1.179, 2.3.1.41). Catalysed by 3-oxoacyl-[acyl-carrier-protein] synthase I: fabB; 3-oxoacyl-[acyl-carrier-protein] synthase II: fabF.
(26) 3-Oxohexadecanoyl-[acp] => (3R)-3-Hydroxypalmitoyl-[acyl-carrier protein]. Reaction R04543.
(27) (3R)-3-Hydroxypalmitoyl-[acyl-carrier protein] => trans-Hexadec-2-enoyl-[acp]. (3R)-3-Hydroxypalmitoyl-[acyl-carrier protein] <=> trans-Hexadec-2-enoyl-[acp] + H2O (R04544, EC 4.2.1.59). Catalysed by 3-hydroxyacyl-[acyl-carrier protein] dehydratase / trans-2-decenoyl-[acyl-carrier protein] isomerase: fabA; 3-hydroxyacyl-[acyl-carrier-protein] dehydratase: fabZ.
(28) trans-Hexadec-2-enoyl-[acp] => Hexadecanoyl-[acp]. Reaction R04969 or R04970.

beta-Oxidation (module M00087, partly present):
(1) Palmitoyl-CoA => trans-Hexadec-2-enoyl-CoA. Palmitoyl-CoA + FAD <=> trans-Hexadec-2-enoyl-CoA + FADH2 (R01279, EC 1.3.8.7). Catalysed by acyl-CoA dehydrogenase: NOR97_11885, NOR97_17275, NOR97_17685.
(2) trans-Hexadec-2-enoyl-CoA <=> (S)-3-Hydroxyhexadecanoyl-CoA. (S)-3-Hydroxyhexadecanoyl-CoA <=> trans-Hexadec-2-enoyl-CoA + H2O (R04738, EC 4.2.1.17). Catalysed by 3-hydroxyacyl-CoA dehydrogenase / enoyl-CoA hydratase / 3-hydroxybutyryl-CoA epimerase: NOR97_04260.
(3) (S)-3-Hydroxyhexadecanoyl-CoA <=> 3-Oxopalmitoyl-CoA. (S)-3-Hydroxyhexadecanoyl-CoA + NAD+ <=> 3-Oxopalmitoyl-CoA + NADH + H+ (R04737, EC 1.1.1.35). Catalysed by 3-hydroxyacyl-CoA dehydrogenase / enoyl-CoA hydratase / 3-hydroxybutyryl-CoA epimerase: NOR97_04260; 3-hydroxyacyl-CoA dehydrogenase: NOR97_19485.
(4) 3-Oxopalmitoyl-CoA <=> Tetradecanoyl-CoA + Acetyl-CoA. Reaction R03991.
(5) Tetradecanoyl-CoA => trans-Tetradec-2-enoyl-CoA. Tetradecanoyl-CoA + FAD <=> trans-Tetradec-2-enoyl-CoA + FADH2 (R03990, EC 1.3.8.7). Catalysed by acyl-CoA dehydrogenase: NOR97_11885, NOR97_17275, NOR97_17685.
(6) trans-Tetradec-2-enoyl-CoA <=> (S)-3-Hydroxytetradecanoyl-CoA. (S)-3-Hydroxytetradecanoyl-CoA <=> trans-Tetradec-2-enoyl-CoA + H2O (R04740, EC 4.2.1.17). Catalysed by 3-hydroxyacyl-CoA dehydrogenase / enoyl-CoA hydratase / 3-hydroxybutyryl-CoA epimerase: NOR97_04260.
(7) (S)-3-Hydroxytetradecanoyl-CoA <=> 3-Oxotetradecanoyl-CoA. (S)-3-Hydroxytetradecanoyl-CoA + NAD+ <=> 3-Oxotetradecanoyl-CoA + NADH (R04739, EC 1.1.1.35). Catalysed by 3-hydroxyacyl-CoA dehydrogenase / enoyl-CoA hydratase / 3-hydroxybutyryl-CoA epimerase: NOR97_04260; 3-hydroxyacyl-CoA dehydrogenase: NOR97_19485.
(8) 3-Oxotetradecanoyl-CoA <=> Lauroyl-CoA + Acetyl-CoA. Reaction R03858.
(9) Lauroyl-CoA => 2-trans-Dodecenoyl-CoA. Lauroyl-CoA + FAD <=> 2-trans-Dodecenoyl-CoA + FADH2 (R03857, EC 1.3.8.7). Catalysed by acyl-CoA dehydrogenase: NOR97_11885, NOR97_17275, NOR97_17685.
(10) 2-trans-Dodecenoyl-CoA <=> (S)-3-Hydroxydodecanoyl-CoA. (S)-3-Hydroxydodecanoyl-CoA <=> 2-trans-Dodecenoyl-CoA + H2O (R04170, EC 4.2.1.17). Catalysed by 3-hydroxyacyl-CoA dehydrogenase / enoyl-CoA hydratase / 3-hydroxybutyryl-CoA epimerase: NOR97_04260.
(11) (S)-3-Hydroxydodecanoyl-CoA <=> 3-Oxododecanoyl-CoA. (S)-3-Hydroxydodecanoyl-CoA + NAD+ <=> 3-Oxododecanoyl-CoA + NADH + H+ (R04741, EC 1.1.1.35). Catalysed by 3-hydroxyacyl-CoA dehydrogenase / enoyl-CoA hydratase / 3-hydroxybutyryl-CoA epimerase: NOR97_04260; 3-hydroxyacyl-CoA dehydrogenase: NOR97_19485.
(12) 3-Oxododecanoyl-CoA <=> Decanoyl-CoA + Acetyl-CoA. Reaction R04742.
(13) Decanoyl-CoA => trans-Dec-2-enoyl-CoA. Decanoyl-CoA + FAD <=> trans-Dec-2-enoyl-CoA + FADH2 (R04754, EC 1.3.8.7). Catalysed by acyl-CoA dehydrogenase: NOR97_11885, NOR97_17275, NOR97_17685.
(14) trans-Dec-2-enoyl-CoA <=> (S)-Hydroxydecanoyl-CoA. (S)-Hydroxydecanoyl-CoA <=> trans-Dec-2-enoyl-CoA + H2O (R04744, EC 4.2.1.17). Catalysed by 3-hydroxyacyl-CoA dehydrogenase / enoyl-CoA hydratase / 3-hydroxybutyryl-CoA epimerase: NOR97_04260.
(15) (S)-Hydroxydecanoyl-CoA <=> 3-Oxodecanoyl-CoA. (S)-Hydroxydecanoyl-CoA + NAD+ <=> 3-Oxodecanoyl-CoA + NADH + H+ (R04743, EC 1.1.1.35). Catalysed by 3-hydroxyacyl-CoA dehydrogenase: NOR97_19485.
(16) 3-Oxodecanoyl-CoA <=> Octanoyl-CoA + Acetyl-CoA. Reaction R03778.
(17) Octanoyl-CoA => trans-Oct-2-enoyl-CoA. Octanoyl-CoA + FAD <=> trans-Oct-2-enoyl-CoA + FADH2 (R03777, EC 1.3.8.7). Catalysed by acyl-CoA dehydrogenase: NOR97_11885, NOR97_17275, NOR97_17685.
(18) trans-Oct-2-enoyl-CoA <=> (S)-3-Hydroxyoctanoyl-CoA. (S)-3-Hydroxyoctanoyl-CoA <=> trans-Oct-2-enoyl-CoA + H2O (R04746, EC 4.2.1.17). Catalysed by 3-hydroxyacyl-CoA dehydrogenase / enoyl-CoA hydratase / 3-hydroxybutyryl-CoA epimerase: NOR97_04260.
(19) (S)-3-Hydroxyoctanoyl-CoA <=> 3-Oxooctanoyl-CoA. (S)-3-Hydroxyoctanoyl-CoA + NAD+ <=> 3-Oxooctanoyl-CoA + NADH + H+ (R04745, EC 1.1.1.35). Catalysed by 3-hydroxyacyl-CoA dehydrogenase / enoyl-CoA hydratase / 3-hydroxybutyryl-CoA epimerase: NOR97_04260; 3-hydroxyacyl-CoA dehydrogenase: NOR97_19485.
(20) 3-Oxooctanoyl-CoA <=> Hexanoyl-CoA + Acetyl-CoA. Reaction R04747.
(21) Hexanoyl-CoA => trans-Hex-2-enoyl-CoA. Hexanoyl-CoA + FAD <=> trans-Hex-2-enoyl-CoA + FADH2 (R04751, EC 1.3.8.7). Catalysed by acyl-CoA dehydrogenase: NOR97_11885, NOR97_17275, NOR97_17685.
(22) trans-Hex-2-enoyl-CoA <=> (S)-Hydroxyhexanoyl-CoA. (S)-Hydroxyhexanoyl-CoA <=> trans-Hex-2-enoyl-CoA + H2O (R04749, EC 4.2.1.17). Catalysed by 3-hydroxyacyl-CoA dehydrogenase / enoyl-CoA hydratase / 3-hydroxybutyryl-CoA epimerase: NOR97_04260.
(23) (S)-Hydroxyhexanoyl-CoA <=> 3-Oxohexanoyl-CoA. (S)-Hydroxyhexanoyl-CoA + NAD+ <=> 3-Oxohexanoyl-CoA + NADH + H+ (R04748, EC 1.1.1.35). Catalysed by 3-hydroxyacyl-CoA dehydrogenase / enoyl-CoA hydratase / 3-hydroxybutyryl-CoA epimerase: NOR97_04260; 3-hydroxyacyl-CoA dehydrogenase: NOR97_19485.
(24) 3-Oxohexanoyl-CoA <=> Butanoyl-CoA + Acetyl-CoA. Acetyl-CoA + Butanoyl-CoA <=> CoA + 3-Oxohexanoyl-CoA (R01177, EC 2.3.1.9). Catalysed by acetyl-CoA C-acetyltransferase: NOR97_00840, NOR97_04270, NOR97_13450, NOR97_16370.
(25) Butanoyl-CoA <=> Crotonoyl-CoA. Butanoyl-CoA + FAD <=> FADH2 + Crotonoyl-CoA (R01175, EC 1.3.8.7). Catalysed by acyl-CoA dehydrogenase: NOR97_11885, NOR97_17275, NOR97_17685.
(26) Crotonoyl-CoA <=> (S)-3-Hydroxybutanoyl-CoA. (S)-3-Hydroxybutanoyl-CoA <=> Crotonoyl-CoA + H2O (R03026, EC 4.2.1.17). Catalysed by 3-hydroxyacyl-CoA dehydrogenase / enoyl-CoA hydratase / 3-hydroxybutyryl-CoA epimerase: NOR97_04260.
(27) (S)-3-Hydroxybutanoyl-CoA <=> Acetoacetyl-CoA. (S)-3-Hydroxybutanoyl-CoA + NAD+ <=> Acetoacetyl-CoA + NADH + H+ (R01975, EC 1.1.1.35). Catalysed by 3-hydroxyacyl-CoA dehydrogenase / enoyl-CoA hydratase / 3-hydroxybutyryl-CoA epimerase: NOR97_04260; 3-hydroxyacyl-CoA dehydrogenase: NOR97_19485.
(28) Acetoacetyl-CoA <=> Acetyl-CoA. 2 Acetyl-CoA <=> CoA + Acetoacetyl-CoA (R00238, EC 2.3.1.9). Catalysed by acetyl-CoA C-acetyltransferase: NOR97_00840, NOR97_04270, NOR97_13450, NOR97_16370.

Fatty acid biosynthesis, initiation (module M00082, partly present):
(1) Acetyl-CoA => Malonyl-CoA. ATP + Acetyl-CoA + HCO3- <=> ADP + Orthophosphate + Malonyl-CoA (R00742, EC 6.4.1.2). Catalysed by acetyl-CoA carboxylase, biotin carboxylase subunit: accC (NOR97_03955); acetyl-CoA carboxylase carboxyl transferase subunit alpha: NOR97_12605; acetyl-CoA carboxylase carboxyl transferase subunit beta: accD (NOR97_18855); acetyl-CoA carboxylase biotin carboxyl carrier protein: accB (NOR97_03960).
(2) Malonyl-CoA => Malonyl-[acyl-carrier protein]. Malonyl-CoA + Acyl-carrier protein <=> CoA + Malonyl-[acyl-carrier protein] (R01626, EC 2.3.1.39). Catalysed by [acyl-carrier-protein] S-malonyltransferase: fabD (NOR97_09535).
(3) From the substrate of step 1: Acetyl-CoA => Acetyl-[acyl-carrier protein]. Reaction R01624.
(4) Acetyl-[acyl-carrier protein] + Malonyl-[acyl-carrier protein] => Acetoacetyl-[acp]. Reaction R04355 (fabB, fabF), as in step 1 of module M00083.

Further reactions:
  Hexadecanoic acid => Palmitoyl-CoA. ATP + Hexadecanoic acid + CoA <=> AMP + Palmitoyl-CoA + Diphosphate (R01280, EC 6.2.1.3). Catalysed by long-chain-fatty-acid---CoA ligase: NOR97_07395, NOR97_15700.
  Hexadecanoyl-[acp] => 3-Oxostearoyl-[acp]. Hexadecanoyl-[acp] + Malonyl-[acyl-carrier protein] <=> 3-Oxostearoyl-[acp] + Acyl-carrier protein + CO2 (R07762, EC 2.3.1.179, 2.3.1.41). Catalysed by 3-oxoacyl-[acyl-carrier-protein] synthase I: fabB; 3-oxoacyl-[acyl-carrier-protein] synthase II: fabF.
  (3R)-3-Hydroxyoctadecanoyl-[acyl-carrier protein] => (2E)-Octadecenoyl-[acp]. (3R)-3-Hydroxyoctadecanoyl-[acyl-carrier protein] <=> (2E)-Octadecenoyl-[acp] + H2O (R07764, EC 2.3.1.-, 4.2.1.-). Catalysed by 3-hydroxyacyl-[acyl-carrier-protein] dehydratase: fabZ.

Modules complete in this genome:
  beta-Oxidation, acyl-CoA synthesis (M00086)
  Fatty acid biosynthesis, elongation (M00083)
